One subsystem of Listeria_grayi_DSM_20601 (opencobra/cobratoolbox), a genome-scale metabolic model of Listeria grayi DSM 20601: 13 reactions and 13 genes.

1. ATP phosphoribosyltransferase, EC 2.4.2.17
   ATP + 5-Phospho-alpha-D-ribose 1-diphosphate -> Diphosphate + 1-(5-Phosphoribosyl)-ATP  (cytosol)
   Genes: 525367.9.peg.1493 and 525367.9.peg.1494

2. phosphoribosyl-ATP pyrophosphatase, EC 3.6.1.31
   H2O + 1-(5-Phosphoribosyl)-ATP -> H+ + Diphosphate + 1-(5-Phosphoribosyl)-AMP  (cytosol)
   Genes: 525367.9.peg.1486 or (525367.9.peg.1486 and 525367.9.peg.1487)

3. phosphoribosyl-AMP cyclohydrolase, EC 3.5.4.19
   H2O + 1-(5-Phosphoribosyl)-AMP -> 1-(5-Phosphoribosyl)-5-[(5-phosphoribosylamino)methylideneamino]imidazole-4-carboxamide  (cytosol)
   Genes: 525367.9.peg.1486 or (525367.9.peg.1486 and 525367.9.peg.1487)

4. 1-(5-phosphoribosyl)-5-[(5-phosphoribosylamino)methylideneamino)imidazole-4-carboxamide isomerase, EC 5.3.1.16
   1-(5-Phosphoribosyl)-5-[(5-phosphoribosylamino)methylideneamino]imidazole-4-carboxamide <-> 5-[(5-phospho-1-deoxyribulos-1-ylamino)methylideneamino]-1-(5-phosphoribosyl)imidazole-4-carboxamide  (cytosol)
   Genes: 525367.9.peg.1489

5. Imidazole-glycerol-3-phosphate synthase, EC 2.4.2.-, 4.1.3.-, 4.3.2.
   L-glutamine + 5-[(5-phospho-1-deoxyribulos-1-ylamino)methylideneamino]-1-(5-phosphoribosyl)imidazole-4-carboxamide -> H+ + L-glutamate(1-) + 5-Amino-1-(5-Phospho-D-ribosyl)imidazole-4-carboxamide + D-erythro-1-(Imidazol-4-yl)glycerol 3-phosphate  (cytosol)
   Genes: 525367.9.peg.1490 or 525367.9.peg.97

6. imidazoleglycerol-phosphate dehydratase, EC 4.2.1.19
   D-erythro-1-(Imidazol-4-yl)glycerol 3-phosphate -> H2O + 3-(Imidazol-4-yl)-2-oxopropyl phosphate  (cytosol)
   Genes: 525367.9.peg.1491

7. Histidinol-phosphate aminotransferase (EC 2.6.1.9)
   2-Oxoglutarate + L-Histidinol phosphate <-> L-glutamate(1-) + 3-(Imidazol-4-yl)-2-oxopropyl phosphate  (cytosol)
   Genes: 525367.9.peg.1719

8. histidinol-phosphatase, EC 3.1.3.15
   H2O + L-Histidinol phosphate -> phosphate + L-Histidinol  (cytosol)
   Genes: 525367.9.peg.1498

9. histidinol dehydrogenase, EC 1.1.1.23
   H2O + 2 NAD+ + L-Histidinol -> 3 H+ + 2 NADH + L-histidine  (cytosol)
   Genes: 525367.9.peg.1492

10. L-histidinol:NAD+ oxidoreductase
   NAD+ + L-Histidinol <-> H+ + NADH + L-Histidinal  (cytosol)
   Genes: 525367.9.peg.1492

11. L-histidinal:NAD+ oxidoreductase
   H2O + NAD+ + L-Histidinal -> 2 H+ + NADH + L-histidine  (cytosol)
   Genes: 525367.9.peg.1492

12. Imidazole acetaldeyde dehydrogenase, EC 1.2.1.3
   H2O + NAD+ + imidazole-4-acetaldehyde -> 2 H+ + NADH + imidazol-4-ylacetate  (cytosol)
   Genes: 525367.9.peg.1227

13. iad[c] amidohydrolase
   H2O + Indole-3-acetamide -> Ammonium + indole-3-acetate  (cytosol)
   Genes: 525367.9.peg.1183

Genes: 525367.9.peg.1493, 525367.9.peg.1494, 525367.9.peg.1492, 525367.9.peg.1498, 525367.9.peg.1719, 525367.9.peg.1490, 525367.9.peg.97, 525367.9.peg.1491, 525367.9.peg.1227, 525367.9.peg.1183, 525367.9.peg.1486, 525367.9.peg.1487, 525367.9.peg.1489

Subsystem: Histidine metabolism